One subsystem of AGORA2 Shigella flexneri K 304, a genome-scale metabolic model of Shigella flexneri K 304, version 2.01: 1052 reactions (part 1 of 5).

1. 1,5-Diaminopentane diffusion extracellular to periplasm
   1,5-Diaminopentane [extracellular space] <-> 1,5-Diaminopentane [periplasm]

2. Lysine/Cadaverine antiporter, periplasmatic
   1,5-Diaminopentane [cytosol] + H+ [periplasm] + L-lysine [periplasm] <-> 1,5-Diaminopentane [periplasm] + H+ [cytosol] + L-lysine [cytosol]

3. L-lysine transport out via proton antiport (cytoplasm to extracellular), periplasmatic
   H+ [periplasm] + L-lysine [cytosol] -> H+ [cytosol] + L-lysine [periplasm]

4. L-lysine diffusion extracellular to periplasm
   L-lysine [extracellular space] <-> L-lysine [periplasm]

5. 1-hydroxy S-ibuprofen-glucuronide diffusion extracellular to periplasm
   1-hydroxy S-ibuprofen-glucuronide [extracellular space] <-> 1-hydroxy S-ibuprofen-glucuronide [periplasm]

6. Glucuronate transport in via proton symport (in),1-hydroxy S-ibuprofen-glucuronide, periplasmatic
   1-hydroxy S-ibuprofen-glucuronide [periplasm] + H+ [periplasm] -> 1-hydroxy S-ibuprofen-glucuronide [cytosol] + H+ [cytosol]

7. beta-glucuronidase reaction product export,1-hydroxy S-ibuprofen, periplasmatic
   1-hydroxy S-ibuprofen [cytosol] -> 1-hydroxy S-ibuprofen [periplasm]

8. 1-hydroxy S-ibuprofen diffusion extracellular to periplasm
   1-hydroxy S-ibuprofen [extracellular space] <-> 1-hydroxy S-ibuprofen [periplasm]

9. 1-OH-midazolam-glucuronide diffusion extracellular to periplasm
   1-OH-midazolam-glucuronide [extracellular space] <-> 1-OH-midazolam-glucuronide [periplasm]

10. Glucuronate transport in via proton symport 1-OH-midazolam-glucuronide, periplasmatic
   1-OH-midazolam-glucuronide [periplasm] + H+ [periplasm] -> 1-OH-midazolam-glucuronide [cytosol] + H+ [cytosol]

11. beta-glucuronidase reaction product export 1-OH-midazolam, periplasmatic
   1-OH-midazolam [cytosol] -> 1-OH-midazolam [periplasm]

12. 1-OH-midazolam diffusion extracellular to periplasm
   1-OH-midazolam [extracellular space] <-> 1-OH-midazolam [periplasm]

13. 2-Demethylmenaquinone 8 diffusion extracellular to periplasm
   2-Demethylmenaquinone 8 [extracellular space] <-> 2-Demethylmenaquinone 8 [periplasm]

14. 2-Demethylmenaquinone 8 uptake via ABC transporter, periplasmatic
   2-Demethylmenaquinone 8 [periplasm] + ATP [cytosol] + H2O [cytosol] -> 2-Demethylmenaquinone 8 [cytosol] + ADP [cytosol] + H+ [cytosol] + phosphate [cytosol]

15. 2-hydroxy-atorvastatin-acyl-glucuronide diffusion extracellular to periplasm
   2-hydroxy-atorvastatin-acyl-glucuronide [extracellular space] <-> 2-hydroxy-atorvastatin-acyl-glucuronide [periplasm]

16. Glucuronate transport in via proton symport 2-hydroxy-atorvastatin-acyl-glucuronide, periplasmatic
   2-hydroxy-atorvastatin-acyl-glucuronide [periplasm] + H+ [periplasm] -> 2-hydroxy-atorvastatin-acyl-glucuronide [cytosol] + H+ [cytosol]

17. beta-glucuronidase reaction product export 2-hydroxy-atorvastatin-acid / ortho-hydroxy-atorvastatin acid, periplasmatic
   2-hydroxy-atorvastatin-acid / ortho-hydroxy-atorvastatin acid [cytosol] -> 2-hydroxy-atorvastatin-acid / ortho-hydroxy-atorvastatin acid [periplasm]

18. 2-hydroxy-atorvastatin-acid / ortho-hydroxy-atorvastatin acid diffusion extracellular to periplasm
   2-hydroxy-atorvastatin-acid / ortho-hydroxy-atorvastatin acid [extracellular space] <-> 2-hydroxy-atorvastatin-acid / ortho-hydroxy-atorvastatin acid [periplasm]

19. 2-hydroxy-atorvastatin-lactone-glucuronide diffusion extracellular to periplasm
   2-hydroxy-atorvastatin-lactone-glucuronide [extracellular space] <-> 2-hydroxy-atorvastatin-lactone-glucuronide [periplasm]

20. Glucuronate transport in via proton symport 2-hydroxy-atorvastatin-lactone-glucuronide, periplasmatic
   2-hydroxy-atorvastatin-lactone-glucuronide [periplasm] + H+ [periplasm] -> 2-hydroxy-atorvastatin-lactone-glucuronide [cytosol] + H+ [cytosol]

21. beta-glucuronidase reaction product export 2-hydroxy-atorvastatin-lactone / ortho-hydroxy-atorvastatin lactone, periplasmatic
   2-hydroxy-atorvastatin-lactone / ortho-hydroxy-atorvastatin lactone [cytosol] -> 2-hydroxy-atorvastatin-lactone / ortho-hydroxy-atorvastatin lactone [periplasm]

22. 2-hydroxy-atorvastatin-lactone / ortho-hydroxy-atorvastatin lactone diffusion extracellular to periplasm
   2-hydroxy-atorvastatin-lactone / ortho-hydroxy-atorvastatin lactone [extracellular space] <-> 2-hydroxy-atorvastatin-lactone / ortho-hydroxy-atorvastatin lactone [periplasm]

23. 2-hydroxy S-ibuprofen-glucuronide diffusion extracellular to periplasm
   2-hydroxy S-ibuprofen-glucuronide [extracellular space] <-> 2-hydroxy S-ibuprofen-glucuronide [periplasm]

24. Glucuronate transport in via proton symport (in),2-hydroxy S-ibuprofen-glucuronide, periplasmatic
   2-hydroxy S-ibuprofen-glucuronide [periplasm] + H+ [periplasm] -> 2-hydroxy S-ibuprofen-glucuronide [cytosol] + H+ [cytosol]

25. beta-glucuronidase reaction product export,2-hydroxy-S-ibuprofen, periplasmatic
   2-hydroxy-S-ibuprofen [cytosol] -> 2-hydroxy-S-ibuprofen [periplasm]

26. 2-hydroxy-S-ibuprofen diffusion extracellular to periplasm
   2-hydroxy-S-ibuprofen [extracellular space] <-> 2-hydroxy-S-ibuprofen [periplasm]

27. 2-Hydroxyphenylacetate diffusion extracellular to periplasm
   2-Hydroxyphenylacetate [extracellular space] <-> 2-Hydroxyphenylacetate [periplasm]

28. 2-Hydroxyphenylacetate transport in via proton symport reversible, periplasmatic
   2-Hydroxyphenylacetate [periplasm] + H+ [periplasm] <-> 2-Hydroxyphenylacetate [cytosol] + H+ [cytosol]

29. 2-Hydroxy Carbamazepine Glucuronide diffusion extracellular to periplasm
   2-Hydroxy Carbamazepine Glucuronide [extracellular space] <-> 2-Hydroxy Carbamazepine Glucuronide [periplasm]

30. Glucuronate transport in via proton symport 2-Hydroxy Carbamazepine Glucuronide, periplasmatic
   2-Hydroxy Carbamazepine Glucuronide [periplasm] + H+ [periplasm] -> 2-Hydroxy Carbamazepine Glucuronide [cytosol] + H+ [cytosol]

31. beta-glucuronidase reaction product export 2-Hydroxycarbamazepine, periplasmatic
   2-Hydroxycarbamazepine [cytosol] -> 2-Hydroxycarbamazepine [periplasm]

32. 2-Hydroxycarbamazepine diffusion extracellular to periplasm
   2-Hydroxycarbamazepine [extracellular space] <-> 2-Hydroxycarbamazepine [periplasm]

33. 2-Hydroxymetronidazole Glucuronide diffusion extracellular to periplasm
   2-Hydroxymetronidazole Glucuronide [extracellular space] <-> 2-Hydroxymetronidazole Glucuronide [periplasm]

34. Glucuronate transport in via proton symport 2-Hydroxymetronidazole Glucuronide, periplasmatic
   2-Hydroxymetronidazole Glucuronide [periplasm] + H+ [periplasm] -> 2-Hydroxymetronidazole Glucuronide [cytosol] + H+ [cytosol]

35. beta-glucuronidase reaction product export 2-Hydroxymetronidazole, periplasmatic
   2-Hydroxymetronidazole [cytosol] -> 2-Hydroxymetronidazole [periplasm]

36. 2-Hydroxymetronidazole diffusion extracellular to periplasm
   2-Hydroxymetronidazole [extracellular space] <-> 2-Hydroxymetronidazole [periplasm]

37. (3,4-dihydroxyphenyl)acetate diffusion extracellular to periplasm
   (3,4-dihydroxyphenyl)acetate [extracellular space] <-> (3,4-dihydroxyphenyl)acetate [periplasm]

38. (3,4-dihydroxyphenyl)acetate transport in via proton symport reversible, periplasmatic
   (3,4-dihydroxyphenyl)acetate [periplasm] + H+ [periplasm] <-> (3,4-dihydroxyphenyl)acetate [cytosol] + H+ [cytosol]

39. L-dopa diffusion extracellular to periplasm
   L-dopa [extracellular space] <-> L-dopa [periplasm]

40. L-Dopa/Dopamine antiport, periplasmatic
   L-dopa [periplasm] + Dopamine [cytosol] <-> L-dopa [cytosol] + Dopamine [periplasm]

41. Dopamine diffusion extracellular to periplasm
   Dopamine [extracellular space] <-> Dopamine [periplasm]

42. 3-hydroxy S-ibuprofen-glucuronide diffusion extracellular to periplasm
   3-hydroxy S-ibuprofen-glucuronide [extracellular space] <-> 3-hydroxy S-ibuprofen-glucuronide [periplasm]

43. Glucuronate transport in via proton symport (in),3-hydroxy S-ibuprofen-glucuronide, periplasmatic
   3-hydroxy S-ibuprofen-glucuronide [periplasm] + H+ [periplasm] -> 3-hydroxy S-ibuprofen-glucuronide [cytosol] + H+ [cytosol]

44. beta-glucuronidase reaction product export,3-hydroxy S-ibuprofen, periplasmatic
   3-hydroxy S-ibuprofen [cytosol] -> 3-hydroxy S-ibuprofen [periplasm]

45. 3-hydroxy S-ibuprofen diffusion extracellular to periplasm
   3-hydroxy S-ibuprofen [extracellular space] <-> 3-hydroxy S-ibuprofen [periplasm]

46. beta-glucuronidase reaction product export 3-methoxy-acetaminophen, periplasmatic
   3-methoxy-acetaminophen [cytosol] -> 3-methoxy-acetaminophen [periplasm]

47. 3-methoxy-acetaminophen diffusion extracellular to periplasm
   3-methoxy-acetaminophen [extracellular space] <-> 3-methoxy-acetaminophen [periplasm]

48. 3-Hydroxy Carbamazepine Glucuronide diffusion extracellular to periplasm
   3-Hydroxy Carbamazepine Glucuronide [extracellular space] <-> 3-Hydroxy Carbamazepine Glucuronide [periplasm]

49. Glucuronate transport in via proton symport 3-Hydroxy Carbamazepine Glucuronide, periplasmatic
   3-Hydroxy Carbamazepine Glucuronide [periplasm] + H+ [periplasm] -> 3-Hydroxy Carbamazepine Glucuronide [cytosol] + H+ [cytosol]

50. beta-glucuronidase reaction product export 3-Hydroxycarbamazepine, periplasmatic
   3-Hydroxycarbamazepine [cytosol] -> 3-Hydroxycarbamazepine [periplasm]

51. 3-Hydroxycarbamazepine diffusion extracellular to periplasm
   3-Hydroxycarbamazepine [extracellular space] <-> 3-Hydroxycarbamazepine [periplasm]

52. 3-Hydroxydesloratadine Glucuronide diffusion extracellular to periplasm
   3-Hydroxydesloratadine Glucuronide [extracellular space] <-> 3-Hydroxydesloratadine Glucuronide [periplasm]

53. Glucuronate transport in via proton symport 3-Hydroxydesloratadine Glucuronide, periplasmatic
   3-Hydroxydesloratadine Glucuronide [periplasm] + H+ [periplasm] -> 3-Hydroxydesloratadine Glucuronide [cytosol] + H+ [cytosol]

54. beta-glucuronidase reaction product export 3-Hydroxydesloratadine, periplasmatic
   3-Hydroxydesloratadine [cytosol] -> 3-Hydroxydesloratadine [periplasm]

55. 3-Hydroxydesloratadine diffusion extracellular to periplasm
   3-Hydroxydesloratadine [extracellular space] <-> 3-Hydroxydesloratadine [periplasm]

56. 3-Hydroxy N-Desethylamiodarone Glucuronide (3-Hydroxy_MDEA_Glc) (M15) diffusion extracellular to periplasm
   3-Hydroxy N-Desethylamiodarone Glucuronide (3-Hydroxy_MDEA_Glc) (M15) [extracellular space] <-> 3-Hydroxy N-Desethylamiodarone Glucuronide (3-Hydroxy_MDEA_Glc) (M15) [periplasm]

57. Glucuronate transport in via proton symport 3-Hydroxy N-Desethylamiodarone Glucuronide (3-Hydroxy_MDEA_Glc) (M15), periplasmatic
   3-Hydroxy N-Desethylamiodarone Glucuronide (3-Hydroxy_MDEA_Glc) (M15) [periplasm] + H+ [periplasm] -> 3-Hydroxy N-Desethylamiodarone Glucuronide (3-Hydroxy_MDEA_Glc) (M15) [cytosol] + H+ [cytosol]

58. beta-glucuronidase reaction product export 3-Hydroxy N-Desethylamiodarone (3-Hydroxy_MDEA) (M8), periplasmatic
   3-Hydroxy N-Desethylamiodarone (3-Hydroxy_MDEA) (M8) [cytosol] -> 3-Hydroxy N-Desethylamiodarone (3-Hydroxy_MDEA) (M8) [periplasm]

59. 3-Hydroxy N-Desethylamiodarone (3-Hydroxy_MDEA) (M8) diffusion extracellular to periplasm
   3-Hydroxy N-Desethylamiodarone (3-Hydroxy_MDEA) (M8) [extracellular space] <-> 3-Hydroxy N-Desethylamiodarone (3-Hydroxy_MDEA) (M8) [periplasm]

60. 3-Hydroxymorphinan O-Glucuronide diffusion extracellular to periplasm
   3-Hydroxymorphinan O-Glucuronide [extracellular space] <-> 3-Hydroxymorphinan O-Glucuronide [periplasm]

61. Glucuronate transport in via proton symport 3-Hydroxymorphinan O-Glucuronide, periplasmatic
   3-Hydroxymorphinan O-Glucuronide [periplasm] + H+ [periplasm] -> 3-Hydroxymorphinan O-Glucuronide [cytosol] + H+ [cytosol]

62. beta-glucuronidase reaction product export 3-Hydroxymorphinan, periplasmatic
   3-Hydroxymorphinan [cytosol] -> 3-Hydroxymorphinan [periplasm]

63. 3-Hydroxymorphinan diffusion extracellular to periplasm
   3-Hydroxymorphinan [extracellular space] <-> 3-Hydroxymorphinan [periplasm]

64. 4-Aminobutanoate diffusion extracellular to periplasm
   4-Aminobutanoate [extracellular space] <-> 4-Aminobutanoate [periplasm]

65. 4-aminobutyrate reversible transport in via proton symport, irreversible, periplasmatic
   4-Aminobutanoate [periplasm] + H+ [periplasm] -> 4-Aminobutanoate [cytosol] + H+ [cytosol]

66. 4-aminobutyrate/glutamate antiport, periplasmatic
   4-Aminobutanoate [cytosol] + L-glutamate [periplasm] <-> 4-Aminobutanoate [periplasm] + L-glutamate [cytosol]

67. 4-Dehydroxytempol 1-O-Glucuronide diffusion extracellular to periplasm
   4-Dehydroxytempol 1-O-Glucuronide [extracellular space] <-> 4-Dehydroxytempol 1-O-Glucuronide [periplasm]

68. Glucuronate transport in via proton symport 4-Dehydroxytempol 1-O-Glucuronide, periplasmatic
   4-Dehydroxytempol 1-O-Glucuronide [periplasm] + H+ [periplasm] -> 4-Dehydroxytempol 1-O-Glucuronide [cytosol] + H+ [cytosol]

69. beta-glucuronidase reaction product export 4-Dehydroxytempol, periplasmatic
   4-Dehydroxytempol [cytosol] -> 4-Dehydroxytempol [periplasm]

70. 4-Dehydroxytempol diffusion extracellular to periplasm
   4-Dehydroxytempol [extracellular space] <-> 4-Dehydroxytempol [periplasm]

71. 4-OH-midazolam-glucuronide diffusion extracellular to periplasm
   4-OH-midazolam-glucuronide [extracellular space] <-> 4-OH-midazolam-glucuronide [periplasm]

72. Glucuronate transport in via proton symport 4-OH-midazolam-glucuronide, periplasmatic
   4-OH-midazolam-glucuronide [periplasm] + H+ [periplasm] -> 4-OH-midazolam-glucuronide [cytosol] + H+ [cytosol]

73. beta-glucuronidase reaction product export 4-OH-midazolam, periplasmatic
   4-OH-midazolam [cytosol] -> 4-OH-midazolam [periplasm]

74. 4-OH-midazolam diffusion extracellular to periplasm
   4-OH-midazolam [extracellular space] <-> 4-OH-midazolam [periplasm]

75. 4-Hydroxydiclofenac Glucuronide diffusion extracellular to periplasm
   4-Hydroxydiclofenac Glucuronide [extracellular space] <-> 4-Hydroxydiclofenac Glucuronide [periplasm]

76. Glucuronate transport in via proton symport 4-Hydroxydiclofenac Glucuronide, periplasmatic
   4-Hydroxydiclofenac Glucuronide [periplasm] + H+ [periplasm] -> 4-Hydroxydiclofenac Glucuronide [cytosol] + H+ [cytosol]

77. beta-glucuronidase reaction product export 4-Hydroxydiclofenac, periplasmatic
   4-Hydroxydiclofenac [cytosol] -> 4-Hydroxydiclofenac [periplasm]

78. 4-Hydroxydiclofenac diffusion extracellular to periplasm
   4-Hydroxydiclofenac [extracellular space] <-> 4-Hydroxydiclofenac [periplasm]

79. 4-Hydroxybenzyl Ketoprofen Glucuronide diffusion extracellular to periplasm
   4-Hydroxybenzyl Ketoprofen Glucuronide [extracellular space] <-> 4-Hydroxybenzyl Ketoprofen Glucuronide [periplasm]

80. Glucuronate transport in via proton symport 4-Hydroxybenzyl Ketoprofen Glucuronide, periplasmatic
   4-Hydroxybenzyl Ketoprofen Glucuronide [periplasm] + H+ [periplasm] -> 4-Hydroxybenzyl Ketoprofen Glucuronide [cytosol] + H+ [cytosol]

81. beta-glucuronidase reaction product export 4-Hydroxybenzyl Ketoprofen, periplasmatic
   4-Hydroxybenzyl Ketoprofen [cytosol] -> 4-Hydroxybenzyl Ketoprofen [periplasm]

82. 4-Hydroxybenzyl Ketoprofen diffusion extracellular to periplasm
   4-Hydroxybenzyl Ketoprofen [extracellular space] <-> 4-Hydroxybenzyl Ketoprofen [periplasm]

83. 4-Hydroxy Levamisole Glucuronide diffusion extracellular to periplasm
   4-Hydroxy Levamisole Glucuronide [extracellular space] <-> 4-Hydroxy Levamisole Glucuronide [periplasm]

84. Glucuronate transport in via proton symport 4-Hydroxy Levamisole Glucuronide, periplasmatic
   4-Hydroxy Levamisole Glucuronide [periplasm] + H+ [periplasm] -> 4-Hydroxy Levamisole Glucuronide [cytosol] + H+ [cytosol]

85. beta-glucuronidase reaction product export 4-Hydroxy Levamisole (M1), periplasmatic
   4-Hydroxy Levamisole (M1) [cytosol] -> 4-Hydroxy Levamisole (M1) [periplasm]

86. 4-Hydroxy Levamisole (M1) diffusion extracellular to periplasm
   4-Hydroxy Levamisole (M1) [extracellular space] <-> 4-Hydroxy Levamisole (M1) [periplasm]

87. 4-Hydroxymethamphetamine Glucuronide diffusion extracellular to periplasm
   4-Hydroxymethamphetamine Glucuronide [extracellular space] <-> 4-Hydroxymethamphetamine Glucuronide [periplasm]

88. Glucuronate transport in via proton symport 4-Hydroxymethamphetamine Glucuronide, periplasmatic
   4-Hydroxymethamphetamine Glucuronide [periplasm] + H+ [periplasm] -> 4-Hydroxymethamphetamine Glucuronide [cytosol] + H+ [cytosol]

89. beta-glucuronidase reaction product export 4-Hydroxymethamphetamine, periplasmatic
   4-Hydroxymethamphetamine [cytosol] -> 4-Hydroxymethamphetamine [periplasm]

90. 4-Hydroxymethamphetamine diffusion extracellular to periplasm
   4-Hydroxymethamphetamine [extracellular space] <-> 4-Hydroxymethamphetamine [periplasm]

91. 4-Hydroxypropranolol Glucuronide diffusion extracellular to periplasm
   4-Hydroxypropranolol Glucuronide [extracellular space] <-> 4-Hydroxypropranolol Glucuronide [periplasm]

92. Glucuronate transport in via proton symport 4-Hydroxypropranolol Glucuronide, periplasmatic
   4-Hydroxypropranolol Glucuronide [periplasm] + H+ [periplasm] -> 4-Hydroxypropranolol Glucuronide [cytosol] + H+ [cytosol]

93. beta-glucuronidase reaction product export 4-Hydroxypropanolol, periplasmatic
   4-Hydroxypropanolol [cytosol] -> 4-Hydroxypropanolol [periplasm]

94. 4-Hydroxypropanolol diffusion extracellular to periplasm
   4-Hydroxypropanolol [extracellular space] <-> 4-Hydroxypropanolol [periplasm]

95. 4-Hydroxy Triazolam Glucuronide diffusion extracellular to periplasm
   4-Hydroxy Triazolam Glucuronide [extracellular space] <-> 4-Hydroxy Triazolam Glucuronide [periplasm]

96. Glucuronate transport in via proton symport 4-Hydroxy Triazolam Glucuronide, periplasmatic
   4-Hydroxy Triazolam Glucuronide [periplasm] + H+ [periplasm] -> 4-Hydroxy Triazolam Glucuronide [cytosol] + H+ [cytosol]

97. beta-glucuronidase reaction product export 4-Hydroxytriazolam, periplasmatic
   4-Hydroxytriazolam [cytosol] -> 4-Hydroxytriazolam [periplasm]

98. 4-Hydroxytriazolam diffusion extracellular to periplasm
   4-Hydroxytriazolam [extracellular space] <-> 4-Hydroxytriazolam [periplasm]

99. 4-Hydroxyvoriconazole Glucuronide diffusion extracellular to periplasm
   4-Hydroxyvoriconazole Glucuronide [extracellular space] <-> 4-Hydroxyvoriconazole Glucuronide [periplasm]

100. Glucuronate transport in via proton symport 4-Hydroxyvoriconazole Glucuronide, periplasmatic
   4-Hydroxyvoriconazole Glucuronide [periplasm] + H+ [periplasm] -> 4-Hydroxyvoriconazole Glucuronide [cytosol] + H+ [cytosol]

101. beta-glucuronidase reaction product export 4-Hydroxyvoriconazole, periplasmatic
   4-Hydroxyvoriconazole [cytosol] -> 4-Hydroxyvoriconazole [periplasm]

102. 4-Hydroxyvoriconazole diffusion extracellular to periplasm
   4-Hydroxyvoriconazole [extracellular space] <-> 4-Hydroxyvoriconazole [periplasm]

103. 5-Fluorouracil diffusion extracellular to periplasm
   5-Fluorouracil [extracellular space] <-> 5-Fluorouracil [periplasm]

104. 5-Fluorouracil transport via Faciliated Diffusion, periplasmatic
   5-Fluorouracil [periplasm] <-> 5-Fluorouracil [cytosol]

105. 5-hydroxy-fluvastatin-glucuronide diffusion extracellular to periplasm
   5-hydroxy-fluvastatin-glucuronide [extracellular space] <-> 5-hydroxy-fluvastatin-glucuronide [periplasm]

106. Glucuronate transport in via proton symport 5-hydroxy-fluvastatin-glucuronide, periplasmatic
   5-hydroxy-fluvastatin-glucuronide [periplasm] + H+ [periplasm] -> 5-hydroxy-fluvastatin-glucuronide [cytosol] + H+ [cytosol]

107. beta-glucuronidase reaction product export 5-hydroxy-fluvastatin, periplasmatic
   5-hydroxy-fluvastatin [cytosol] -> 5-hydroxy-fluvastatin [periplasm]

108. 5-hydroxy-fluvastatin diffusion extracellular to periplasm
   5-hydroxy-fluvastatin [extracellular space] <-> 5-hydroxy-fluvastatin [periplasm]

109. 5-Hydroxy-Sulfapyridine-O-Glucuronide diffusion extracellular to periplasm
   5-Hydroxy-Sulfapyridine-O-Glucuronide [extracellular space] <-> 5-Hydroxy-Sulfapyridine-O-Glucuronide [periplasm]

110. Glucuronate transport in via proton symport 5-Hydroxy-Sulfapyridine-O-Glucuronide, periplasmatic
   5-Hydroxy-Sulfapyridine-O-Glucuronide [periplasm] + H+ [periplasm] -> 5-Hydroxy-Sulfapyridine-O-Glucuronide [cytosol] + H+ [cytosol]

111. beta-glucuronidase reaction product export 5-Hydroxy-Sulfapyridine, periplasmatic
   5-Hydroxy-Sulfapyridine [cytosol] -> 5-Hydroxy-Sulfapyridine [periplasm]

112. 5-Hydroxy-Sulfapyridine diffusion extracellular to periplasm
   5-Hydroxy-Sulfapyridine [extracellular space] <-> 5-Hydroxy-Sulfapyridine [periplasm]

113. 6-beta-OH-gliclazide-glucuronide diffusion extracellular to periplasm
   6-beta-OH-gliclazide-glucuronide [extracellular space] <-> 6-beta-OH-gliclazide-glucuronide [periplasm]

114. Glucuronate transport in via proton symport 6-beta-OH-gliclazide-glucuronide, periplasmatic
   6-beta-OH-gliclazide-glucuronide [periplasm] + H+ [periplasm] -> 6-beta-OH-gliclazide-glucuronide [cytosol] + H+ [cytosol]

115. beta-glucuronidase reaction product export 6-beta-OH-gliclazide, periplasmatic
   6-beta-OH-gliclazide [cytosol] -> 6-beta-OH-gliclazide [periplasm]

116. 6-beta-OH-gliclazide diffusion extracellular to periplasm
   6-beta-OH-gliclazide [extracellular space] <-> 6-beta-OH-gliclazide [periplasm]

117. 6-hydroxy-fluvastatin-glucuronide diffusion extracellular to periplasm
   6-hydroxy-fluvastatin-glucuronide [extracellular space] <-> 6-hydroxy-fluvastatin-glucuronide [periplasm]

118. Glucuronate transport in via proton symport 6-hydroxy-fluvastatin-glucuronide, periplasmatic
   6-hydroxy-fluvastatin-glucuronide [periplasm] + H+ [periplasm] -> 6-hydroxy-fluvastatin-glucuronide [cytosol] + H+ [cytosol]

119. beta-glucuronidase reaction product export 6-hydroxy-fluvastatin, periplasmatic
   6-hydroxy-fluvastatin [cytosol] -> 6-hydroxy-fluvastatin [periplasm]

120. 6-hydroxy-fluvastatin diffusion extracellular to periplasm
   6-hydroxy-fluvastatin [extracellular space] <-> 6-hydroxy-fluvastatin [periplasm]

121. 7-Aminoclonazepam diffusion extracellular to periplasm
   7-Aminoclonazepam [extracellular space] <-> 7-Aminoclonazepam [periplasm]

122. 7-beta-OH-gliclazide-glucuronide diffusion extracellular to periplasm
   7-beta-OH-gliclazide-glucuronide [extracellular space] <-> 7-beta-OH-gliclazide-glucuronide [periplasm]

123. Glucuronate transport in via proton symport (in),7-beta-OH-gliclazide-glucuronide, periplasmatic
   7-beta-OH-gliclazide-glucuronide [periplasm] + H+ [periplasm] -> 7-beta-OH-gliclazide-glucuronide [cytosol] + H+ [cytosol]

124. beta-glucuronidase reaction product export,7-beta-OH-gliclazide, periplasmatic
   7-beta-OH-gliclazide [cytosol] -> 7-beta-OH-gliclazide [periplasm]

125. 7-beta-OH-gliclazide diffusion extracellular to periplasm
   7-beta-OH-gliclazide [extracellular space] <-> 7-beta-OH-gliclazide [periplasm]

126. 7-hydroxy-Efavirenz Glucuronide diffusion extracellular to periplasm
   7-hydroxy-Efavirenz Glucuronide [extracellular space] <-> 7-hydroxy-Efavirenz Glucuronide [periplasm]

127. Glucuronate transport in via proton symport 7-hydroxy-Efavirenz Glucuronide, periplasmatic
   7-hydroxy-Efavirenz Glucuronide [periplasm] + H+ [periplasm] -> 7-hydroxy-Efavirenz Glucuronide [cytosol] + H+ [cytosol]

128. beta-glucuronidase reaction product export 7-hydroxy-Efavirenz, periplasmatic
   7-hydroxy-Efavirenz [cytosol] -> 7-hydroxy-Efavirenz [periplasm]

129. 7-hydroxy-Efavirenz diffusion extracellular to periplasm
   7-hydroxy-Efavirenz [extracellular space] <-> 7-hydroxy-Efavirenz [periplasm]

130. 8,14-Dihydroxyefavirenz Glucuronide diffusion extracellular to periplasm
   8,14-Dihydroxyefavirenz Glucuronide [extracellular space] <-> 8,14-Dihydroxyefavirenz Glucuronide [periplasm]

131. Glucuronate transport in via proton symport 8 14-Dihydroxyefavirenz Glucuronide, periplasmatic
   8,14-Dihydroxyefavirenz Glucuronide [periplasm] + H+ [periplasm] -> 8,14-Dihydroxyefavirenz Glucuronide [cytosol] + H+ [cytosol]

132. beta-glucuronidase reaction product export 8 14-Dihydroxyefavirenz, periplasmatic
   8,14-Dihydroxyefavirenz [cytosol] -> 8,14-Dihydroxyefavirenz [periplasm]

133. 8,14-Dihydroxyefavirenz diffusion extracellular to periplasm
   8,14-Dihydroxyefavirenz [extracellular space] <-> 8,14-Dihydroxyefavirenz [periplasm]

134. 8-hydroxy-Efavirenz Glucuronide diffusion extracellular to periplasm
   8-hydroxy-Efavirenz Glucuronide [extracellular space] <-> 8-hydroxy-Efavirenz Glucuronide [periplasm]

135. Glucuronate transport in via proton symport 8-hydroxy-Efavirenz Glucuronide, periplasmatic
   8-hydroxy-Efavirenz Glucuronide [periplasm] + H+ [periplasm] -> 8-hydroxy-Efavirenz Glucuronide [cytosol] + H+ [cytosol]

136. beta-glucuronidase reaction product export 8-hydroxy-Efavirenz, periplasmatic
   8-hydroxy-Efavirenz [cytosol] -> 8-hydroxy-Efavirenz [periplasm]

137. 8-hydroxy-Efavirenz diffusion extracellular to periplasm
   8-hydroxy-Efavirenz [extracellular space] <-> 8-hydroxy-Efavirenz [periplasm]

138. acetaldehyde diffusion extracellular to periplasm
   Acetaldehyde [extracellular space] <-> Acetaldehyde [periplasm]

139. Acetaldehyde Reversible Transport, periplasmatic
   Acetaldehyde [periplasm] <-> Acetaldehyde [cytosol]

140. N-acetyl-D-glucosamine diffusion extracellular to periplasm
   N-acetyl-D-glucosamine [extracellular space] <-> N-acetyl-D-glucosamine [periplasm]

141. N-Acetyl-D-glucosamine transport via PEP:Pyr PTS, periplasmatic
   N-acetyl-D-glucosamine [periplasm] + Phosphoenolpyruvate [cytosol] -> N-acetyl-D-glucosamine 6-phosphate(2-) [cytosol] + Pyruvate [cytosol]

142. Acetaminophen glucuronide diffusion extracellular to periplasm
   Acetaminophen glucuronide [extracellular space] <-> Acetaminophen glucuronide [periplasm]

143. Glucuronate transport in via proton symport Acetaminophen glucuronide, periplasmatic
   Acetaminophen glucuronide [periplasm] + H+ [periplasm] -> Acetaminophen glucuronide [cytosol] + H+ [cytosol]

144. Acetaminophen Glucuronide diffusion extracellular to periplasm
   Acetaminophen Glucuronide [extracellular space] <-> Acetaminophen Glucuronide [periplasm]

145. Glucuronate transport in via proton symport Acetaminophen Glucuronide, periplasmatic
   Acetaminophen Glucuronide [periplasm] + H+ [periplasm] -> Acetaminophen Glucuronide [cytosol] + H+ [cytosol]

146. beta-glucuronidase reaction product export Acetaminophen, periplasmatic
   acetaminophen/ paracetamol [cytosol] -> acetaminophen/ paracetamol [periplasm]

147. acetaminophen/ paracetamol diffusion extracellular to periplasm
   acetaminophen/ paracetamol [extracellular space] <-> acetaminophen/ paracetamol [periplasm]

148. N-acetylneuraminate diffusion extracellular to periplasm
   N-acetylneuraminate [extracellular space] <-> N-acetylneuraminate [periplasm]

149. N-acetylneuraminic acid uptake via ABC transporter, periplasmatic
   N-acetylneuraminate [periplasm] + ATP [cytosol] + H2O [cytosol] -> N-acetylneuraminate [cytosol] + ADP [cytosol] + H+ [cytosol] + phosphate [cytosol]

150. Acetyl 4-Aminobenzoylglycine Glucuronide diffusion extracellular to periplasm
   Acetyl 4-Aminobenzoylglycine Glucuronide [extracellular space] <-> Acetyl 4-Aminobenzoylglycine Glucuronide [periplasm]

151. Glucuronate transport in via proton symport Acetyl 4-Aminobenzoylglycine Glucuronide, periplasmatic
   Acetyl 4-Aminobenzoylglycine Glucuronide [periplasm] + H+ [periplasm] -> Acetyl 4-Aminobenzoylglycine Glucuronide [cytosol] + H+ [cytosol]

152. beta-glucuronidase reaction product export Acetyl 4-Aminobenzoylglycine, periplasmatic
   Acetyl 4-Aminobenzoylglycine [cytosol] -> Acetyl 4-Aminobenzoylglycine [periplasm]

153. Acetyl 4-Aminobenzoylglycine diffusion extracellular to periplasm
   Acetyl 4-Aminobenzoylglycine [extracellular space] <-> Acetyl 4-Aminobenzoylglycine [periplasm]

154. acetate diffusion extracellular to periplasm
   Acetate [extracellular space] <-> Acetate [periplasm]

155. acetate transporter, periplasmatic
   Acetate [periplasm] <-> Acetate [cytosol]

156. Adenine diffusion extracellular to periplasm
   Adenine [extracellular space] <-> Adenine [periplasm]

157. Adenosine diffusion extracellular to periplasm
   Adenosine [extracellular space] <-> Adenosine [periplasm]

158. Adenosine Transport Cnt3, periplasmatic
   Adenosine [periplasm] + H+ [periplasm] <-> Adenosine [cytosol] + H+ [cytosol]

159. Adenosylcobalamin diffusion extracellular to periplasm
   Adenosylcobalamin [extracellular space] <-> Adenosylcobalamin [periplasm]

160. Adenosylcobalamin transport via ABC system, periplasmatic
   Adenosylcobalamin [periplasm] + ATP [cytosol] + H2O [cytosol] -> Adenosylcobalamin [cytosol] + ADP [cytosol] + H+ [cytosol] + phosphate [cytosol]

161. Release of B12 by SIMPle Diffusion, periplasmatic
   Adenosylcobalamin [cytosol] -> Adenosylcobalamin [periplasm]

162. 2-Oxoglutarate diffusion extracellular to periplasm
   2-Oxoglutarate [extracellular space] <-> 2-Oxoglutarate [periplasm]

163. 2-oxoglutarate reversible transport via symport, periplasmatic
   2-Oxoglutarate [periplasm] + H+ [periplasm] <-> 2-Oxoglutarate [cytosol] + H+ [cytosol]

164. L-alanyl-L-aspartate diffusion extracellular to periplasm
   L-alanyl-L-aspartate [extracellular space] <-> L-alanyl-L-aspartate [periplasm]

165. L-alanyl-L-aspartate transport via ABC system, periplasmatic
   L-alanyl-L-aspartate [periplasm] + ATP [cytosol] + H2O [cytosol] -> ADP [cytosol] + L-alanyl-L-aspartate [cytosol] + H+ [cytosol] + phosphate [cytosol]

166. L-alanyl-L-glutamine diffusion extracellular to periplasm
   L-alanyl-L-glutamine [extracellular space] <-> L-alanyl-L-glutamine [periplasm]

167. L-alanyl-L-glutamine transport via ABC system, periplasmatic
   L-alanyl-L-glutamine [periplasm] + ATP [cytosol] + H2O [cytosol] -> ADP [cytosol] + L-alanyl-L-glutamine [cytosol] + H+ [cytosol] + phosphate [cytosol]

168. L-alanyl-L-glutamate diffusion extracellular to periplasm
   L-alanyl-L-glutamate [extracellular space] <-> L-alanyl-L-glutamate [periplasm]

169. L-alanyl-L-glutamate transport via ABC system, periplasmatic
   L-alanyl-L-glutamate [periplasm] + ATP [cytosol] + H2O [cytosol] -> ADP [cytosol] + L-alanyl-L-glutamate [cytosol] + H+ [cytosol] + phosphate [cytosol]

170. L-alanylglycine diffusion extracellular to periplasm
   L-alanylglycine [extracellular space] <-> L-alanylglycine [periplasm]

171. L-alanylglycine transport via ABC system, periplasmatic
   L-alanylglycine [periplasm] + ATP [cytosol] + H2O [cytosol] -> ADP [cytosol] + L-alanylglycine [cytosol] + H+ [cytosol] + phosphate [cytosol]

172. L-alanyl-L-histidine diffusion extracellular to periplasm
   L-alanyl-L-histidine [extracellular space] <-> L-alanyl-L-histidine [periplasm]

173. L-alanyl-L-histidine transport via ABC system, periplasmatic
   L-alanyl-L-histidine [periplasm] + ATP [cytosol] + H2O [cytosol] -> ADP [cytosol] + L-alanyl-L-histidine [cytosol] + H+ [cytosol] + phosphate [cytosol]

174. L-alanyl-L-leucine diffusion extracellular to periplasm
   L-alanyl-L-leucine [extracellular space] <-> L-alanyl-L-leucine [periplasm]

175. L-alanyl-L-leucine transport via ABC system, periplasmatic
   L-alanyl-L-leucine [periplasm] + ATP [cytosol] + H2O [cytosol] -> ADP [cytosol] + L-alanyl-L-leucine [cytosol] + H+ [cytosol] + phosphate [cytosol]

176. L-alanyl-L-threonine diffusion extracellular to periplasm
   L-alanyl-L-threonine [extracellular space] <-> L-alanyl-L-threonine [periplasm]

177. L-alanyl-L-threonine transport via ABC system, periplasmatic
   L-alanyl-L-threonine [periplasm] + ATP [cytosol] + H2O [cytosol] -> ADP [cytosol] + L-alanyl-L-threonine [cytosol] + H+ [cytosol] + phosphate [cytosol]

178. D-alanine diffusion extracellular to periplasm
   D-alanine [extracellular space] <-> D-alanine [periplasm]

179. D-Alanine Transport via Proton Symport, periplasmatic
   D-alanine [periplasm] + H+ [periplasm] <-> D-alanine [cytosol] + H+ [cytosol]

180. L-alanine diffusion extracellular to periplasm
   L-alanine [extracellular space] <-> L-alanine [periplasm]

181. Transport of Alanine via Pat4, periplasmatic
   L-alanine [periplasm] <-> L-alanine [cytosol]

182. 4-Hydroxyalprazolam Glucuronide diffusion extracellular to periplasm
   4-Hydroxyalprazolam Glucuronide [extracellular space] <-> 4-Hydroxyalprazolam Glucuronide [periplasm]

183. Glucuronate transport in via proton symport 4-Hydroxyalprazolam Glucuronide, periplasmatic
   4-Hydroxyalprazolam Glucuronide [periplasm] + H+ [periplasm] -> 4-Hydroxyalprazolam Glucuronide [cytosol] + H+ [cytosol]

184. beta-glucuronidase reaction product export 4-Hydroxyalprazolam, periplasmatic
   4-Hydroxyalprazolam [cytosol] -> 4-Hydroxyalprazolam [periplasm]

185. 4-Hydroxyalprazolam diffusion extracellular to periplasm
   4-Hydroxyalprazolam [extracellular space] <-> 4-Hydroxyalprazolam [periplasm]

186. Alpha-Hydroxyalprazolam Glucuronide diffusion extracellular to periplasm
   Alpha-Hydroxyalprazolam Glucuronide [extracellular space] <-> Alpha-Hydroxyalprazolam Glucuronide [periplasm]

187. Glucuronate transport in via proton symport Alpha-Hydroxyalprazolam Glucuronide, periplasmatic
   Alpha-Hydroxyalprazolam Glucuronide [periplasm] + H+ [periplasm] -> Alpha-Hydroxyalprazolam Glucuronide [cytosol] + H+ [cytosol]

188. beta-glucuronidase reaction product export Alpha-Hydroxyalprazolam, periplasmatic
   Alpha-Hydroxyalprazolam [cytosol] -> Alpha-Hydroxyalprazolam [periplasm]

189. Alpha-Hydroxyalprazolam diffusion extracellular to periplasm
   Alpha-Hydroxyalprazolam [extracellular space] <-> Alpha-Hydroxyalprazolam [periplasm]

190. Desmethylalfentanil Glucuronide (AM14 Glucuronide) diffusion extracellular to periplasm
   Desmethylalfentanil Glucuronide (AM14 Glucuronide) [extracellular space] <-> Desmethylalfentanil Glucuronide (AM14 Glucuronide) [periplasm]

191. Glucuronate transport in via proton symport Desmethylalfentanil Glucuronide (AM14 Glucuronide), periplasmatic
   Desmethylalfentanil Glucuronide (AM14 Glucuronide) [periplasm] + H+ [periplasm] -> Desmethylalfentanil Glucuronide (AM14 Glucuronide) [cytosol] + H+ [cytosol]

192. beta-glucuronidase reaction product export Desmethylalfentanil (AM14), periplasmatic
   Desmethylalfentanil (AM14) [cytosol] -> Desmethylalfentanil (AM14) [periplasm]

193. Desmethylalfentanil (AM14) diffusion extracellular to periplasm
   Desmethylalfentanil (AM14) [extracellular space] <-> Desmethylalfentanil (AM14) [periplasm]

194. beta-glucuronidase reaction product export AM1c (cyclosporine), periplasmatic
   AM1c (cyclosporine) [cytosol] -> AM1c (cyclosporine) [periplasm]

195. AM1c (cyclosporine) diffusion extracellular to periplasm
   AM1c (cyclosporine) [extracellular space] <-> AM1c (cyclosporine) [periplasm]

196. AM1c-glucuronide (cyclosporine) diffusion extracellular to periplasm
   AM1c-glucuronide (cyclosporine) [extracellular space] <-> AM1c-glucuronide (cyclosporine) [periplasm]

Subsystem: Transport, periplasmatic